Lipopolysaccharide biosynthesis in an organism or community that the file does not name
Subsystem of bin4_IDBA_re-assembly_contigs.fa_assembly.RAST.mdl (vicru93/Community-scale-metabolic-modelling-in-AD), a genome-scale metabolic model of an organism or community that the file does not name. It holds 12 reactions and 2 genes.
The model file names no subsystems; reactions are grouped by the subsystem or pathway that their identifiers have in BiGG, VMH, KEGG or MetaCyc, so a group may be only a fragment of its pathway.

- UDP-N-acetylglucosamine + H+ + HMA -> UDP-3-O-(beta-hydroxymyristoyl)-N-acetylglucosamine + ACP in the cytosol. (R)-3-Hydroxytetradecanoly-[acyl-carrier-protein]:UDP-N-acetyl-glucosamine 3-O-(3-hydroxytetradecanoyl)transferase (EC 2.3.1.129), encoded by bin4_IDBA_re-assembly_contigs.fa_assembly.RAST.CDS.149 and bin4_IDBA_re-assembly_contigs.fa_assembly.RAST.CDS.149_mRNA.
- H2O + UDP-3-O-(beta-hydroxymyristoyl)-N-acetylglucosamine -> Acetate + UDP-3-O-(beta-hydroxymyristoyl)-D-glucosamine in the cytosol. UDP-3-O-[(3R)-3-hydroxymyristoyl]-N-acetylglucosamine amidohydrolase (EC 3.5.1.108), no gene assigned.
- UDP-3-O-(beta-hydroxymyristoyl)-D-glucosamine + HMA -> UDP-2,3-bis(3-hydroxytetradecanoyl)glucosamine + ACP in the cytosol. (3R)-3-hydroxymyristoyl-[acyl-carrier protein]:UDP-3-O-[(3R)-3-hydroxymyristoyl]-alpha-D-glucosamine N-acetyltransferase (EC 2.3.1.191), no gene assigned.
- UDP-2,3-bis(3-hydroxytetradecanoyl)glucosamine + Lipid X -> UDP + Lipid A disaccharide in the cytosol. UDP-2,3-bis(3-hydroxytetradecanoyl)glucosamine:2,3-bis-(3-hydroxytetradecanoyl)-alpha-D-glucosaminyl-1-phosphate 2,3-bis(3-hydroxytetradecanoyl)-glucosaminyltransferase (EC 2.4.1.182), no gene assigned.
- Lipid A disaccharide + ATP -> Lipid IV(A) + ADP + H+ in the cytosol. ATP:2,3,2',3'-tetrakis(3-hydroxytetradecanoyl)-D-glucosaminyl-beta-D-1,6-glucosaminyl-alpha-phosphate 4-O'-phosphotransferase (EC 2.7.1.130), no gene assigned.
- CMP-KDO + Lipid IV(A) -> CMP + H+ + KDO-lipid IV(A) in the cytosol. CMP-3-deoxy-D-manno-oct-2-ulosonate:lipid IVA 3-deoxy-D-manno-oct-2-ulosonate transferase (EC 2.4.99.12), no gene assigned.
- KDO-lipid IV(A) + CMP-KDO -> CMP + H+ + kdo2-lipid iva in the cytosol. CMP-3-deoxy-D-manno-oct-2-ulosonate:(KDO)-lipid IVA 3-deoxy-D-manno-oct-2-ulosonate transferase (EC 2.4.99.13), no gene assigned.
- kdo2-lipid iva + Dodecanoyl-ACP -> Lauroyl-KDO2-lipid IV(A) + ACP in the cytosol. Endotoxin Synthesis (lauroyl transferase) (EC 2.3.1.-, 2.3.1.241), no gene assigned.
- H2O + UDP-2,3-bis(3-hydroxytetradecanoyl)glucosamine -> 2 H+ + UMP + Lipid X in the cytosol. UDP-2,3-bis[(3R)-3-hydroxymyristoyl]-alpha-D-glucosamine 2,3-bis[(3R)-3-hydroxymyristoyl]-beta-D-glucosaminyl 1-phosphate phosphohydrolase (EC 3.6.1.54), no gene assigned.
- H2O + Phosphoenolpyruvate + D-Arabinose5-phosphate -> 3-Deoxy-D-manno-octulosonate8-phosphate + Phosphate in the cytosol. phosphoenolpyruvate:D-arabinose-5-phosphate C-(1-carboxyvinyl)transferase (phosphate-hydrolysing, 2-carboxy-2-oxoethyl-forming) (EC 2.5.1.55, 4.1.2.16), no gene assigned.
- H2O + 3-Deoxy-D-manno-octulosonate8-phosphate -> KDO + Phosphate in the cytosol. 3-Deoxy-D-manno-octulosonate-8-phosphate 8-phosphohydrolase (EC 3.1.3.45), no gene assigned.
- CTP + KDO -> CMP-KDO + PPi + H+ in the cytosol. CTP:3-deoxy-D-manno-octulosonate cytidylyltransferase (EC 2.7.7.38), no gene assigned.